Path2Models BMID000000140662: Novobiocin biosynthesis
Organism: Clostridium botulinum (strain Langeland / NCTC 10281 / Type F)
1 reaction and 4 genes.
The model assigns no subsystems; reactions are grouped by the KEGG pathway of their KEGG reaction, so a group may be only a fragment of its pathway. Arrows are two-way because the pipeline did not curate directions.

1. L-tyrosine:2-oxoglutarate aminotransferase (MNXR32524_i), EC 2.6.1.1, 2.6.1.5, 2.6.1.57, 2.6.1.9
   2-oxoglutarate + L-tyrosine zwitterion ⇌ 3-(4-hydroxyphenyl)pyruvate + L-glutamate  (intracellular)
   Genes: CLI_1096 or CLI_1799 or CLI_2454 or CLI_1653